One subsystem of Shewanella_sp_A9_bc55_testmultiplegenomes (TheMEMOLab/SalmonMicrobialGenomeAtlas_SMGA), a genome-scale metabolic model of an organism or community that the file does not name: 25 reactions and 28 genes.

- 5 Methyltetrahydropteroyltri L glutamate + S-Adenosyl-L-homocysteine + H+ <-> S-Adenosyl-L-methionine + Tetrahydropteroyltri L glutamate in the cytosol. Methyltransferase, encoded by Shewanella_sp._A9_bc55__testmultiplegenomes.RAST.CDS.4070.
- S-Adenosyl-L-homocysteine + H2O <-> Adenine + S-Ribosyl-L-homocysteine in the cytosol. S-adenosylhomocysteine nucleosidase reversible (EC 3.2.2.9), encoded by Shewanella_sp._A9_bc55__testmultiplegenomes.RAST.CDS.4117.
- S-Ribosyl-L-homocysteine -> 4,5-dihydroxy-2,3-pentanedione + L-homocysteine in the cytosol. S-ribosylhomocysteine cleavage enzyme (EC 4.4.1.21), encoded by Shewanella_sp._A9_bc55__testmultiplegenomes.RAST.CDS.1723.
- O-Acetyl-L-homoserine + Reduced thioredoxin + thiosulfate(2-) <-> Acetate + H+ + L-homocysteine + Sulfite + Oxidized thioredoxin in the cytosol. O-Acetyl-L-homoserine acetate-lyase, encoded by Shewanella_sp._A9_bc55__testmultiplegenomes.RAST.CDS.3655.
- O-Acetyl-L-serine + Reduced thioredoxin + thiosulfate(2-) <-> Acetate + L-cysteine + H+ + Sulfite + Oxidized thioredoxin in the cytosol. cysteine synthase (Thiosulfate), encoded by Shewanella_sp._A9_bc55__testmultiplegenomes.RAST.CDS.210.
- 2-Oxoglutarate + L-cysteine <-> L-glutamate + 3-mercaptopyruvate in the cytosol. Cysteine Transaminase (EC 2.6.1.1, 2.6.1.3), encoded by Shewanella_sp._A9_bc55__testmultiplegenomes.RAST.CDS.559 or Shewanella_sp._A9_bc55__testmultiplegenomes.RAST.CDS.721 or Shewanella_sp._A9_bc55__testmultiplegenomes.RAST.CDS.720.
- O-Acetyl-L-homoserine + L-cysteine -> Acetate + L-cystathionine + H+ in the cytosol. O-Acetyl-L-homoserine succinate-lyase (adding cysteine) (EC 2.5.1.48), encoded by Shewanella_sp._A9_bc55__testmultiplegenomes.RAST.CDS.3560.
- L-cystathionine + H2O -> L-homocysteine + Ammonium + Pyruvate in the cytosol. cystathionine b-lyase (EC 4.4.1.8), encoded by Shewanella_sp._A9_bc55__testmultiplegenomes.RAST.CDS.1067.
- L-homocysteine + L-serine -> L-cystathionine + H2O in the cytosol. Cystathionine Beta-Synthase (EC 4.2.1.22), encoded by Shewanella_sp._A9_bc55__testmultiplegenomes.RAST.CDS.2238.
- L-cysteine + O-Succinyl-L-homoserine <-> L-cystathionine + H+ + Succinate in the cytosol. O-succinylhomoserine lyase reversible, encoded by Shewanella_sp._A9_bc55__testmultiplegenomes.RAST.CDS.3560.
- 5-Methyltetrahydrofolate + L-homocysteine <-> H+ + L-methionine + 5,6,7,8-Tetrahydrofolate in the cytosol. 5-MethyltetrahydrofolateL-homocysteine S-methyltransferase, encoded by Shewanella_sp._A9_bc55__testmultiplegenomes.RAST.CDS.1822.
- ATP + H2O + L-methionine -> S-Adenosyl-L-methionine + phosphate + Diphosphate in the cytosol. Methionine Adenosyltransferase (EC 2.5.1.6), encoded by Shewanella_sp._A9_bc55__testmultiplegenomes.RAST.CDS.3767.
- H2O + L-methionine -> 2-Oxobutanoate + Methanethiol + Ammonium in the cytosol. methionine g lyase (EC 4.4.1.11), encoded by Shewanella_sp._A9_bc55__testmultiplegenomes.RAST.CDS.1230.
- L-Methionine Sulfoxide + Reduced thioredoxin <-> H2O + L-methionine + Oxidized thioredoxin in the cytosol. L-methionine-S-oxide reductase, reversible, encoded by (Shewanella_sp._A9_bc55__testmultiplegenomes.RAST.CDS.1050 or Shewanella_sp._A9_bc55__testmultiplegenomes.RAST.CDS.537) or Shewanella_sp._A9_bc55__testmultiplegenomes.RAST.CDS.415.
- 5 Methyltetrahydropteroyltri L glutamate + L-homocysteine -> L-methionine + Tetrahydropteroyltri L glutamate in the cytosol. 5 methyltetrahydropteroyltriglutamate homocysteine S methyltransferase, encoded by Shewanella_sp._A9_bc55__testmultiplegenomes.RAST.CDS.4070.
- O-Acetyl-L-homoserine + Hydrogen sulfide -> Acetate + H+ + L-homocysteine in the cytosol. O-acetylhomoserine (thiol)-lyase (EC 2.5.1.49), encoded by Shewanella_sp._A9_bc55__testmultiplegenomes.RAST.CDS.3655.
- L-homoserine + Succinyl-CoA -> CoA + O-Succinyl-L-homoserine in the cytosol. homoserine O-succinyltransferase (EC 2.3.1.46), encoded by Shewanella_sp._A9_bc55__testmultiplegenomes.RAST.CDS.1363.
- Hydrogen sulfide + O-Succinyl-L-homoserine -> H+ + L-homocysteine + Succinate in the cytosol. O-succinylhomoserine lyase (H2S), irreversible (EC 2.5.1.-, 2.5.1.48), encoded by Shewanella_sp._A9_bc55__testmultiplegenomes.RAST.CDS.3560 or Shewanella_sp._A9_bc55__testmultiplegenomes.RAST.CDS.3655.
- H2O + O-Succinyl-L-homoserine -> 2-Oxobutanoate + H+ + Ammonium + Succinate in the cytosol. O-succinylhomoserine lyase (elimination), encoded by Shewanella_sp._A9_bc55__testmultiplegenomes.RAST.CDS.3560.
- L-methionine-R-sulfoxide + Reduced thioredoxin -> H2O + L-methionine + Oxidized thioredoxin in the cytosol. L-methionine-R-sulfoxide reductase (EC 1.8.4.14), encoded by Shewanella_sp._A9_bc55__testmultiplegenomes.RAST.CDS.415.
- glutaredoxin (reduced) + Phosphoadenosine phosphosulfate -> glutaredoxin (oxidized) + 2 H+ + adenosine 3,5-bismonophosphate(4-) + Sulfite in the cytosol. phosphoadenylyl-sulfate reductase (glutaredoxin) (EC 1.8.4.8), encoded by Shewanella_sp._A9_bc55__testmultiplegenomes.RAST.CDS.96.
- Phosphoadenosine phosphosulfate + Reduced thioredoxin -> 2 H+ + adenosine 3,5-bismonophosphate(4-) + Sulfite + Oxidized thioredoxin in the cytosol. RE3009C, encoded by Shewanella_sp._A9_bc55__testmultiplegenomes.RAST.CDS.1958 or (Shewanella_sp._A9_bc55__testmultiplegenomes.RAST.CDS.3515 or Shewanella_sp._A9_bc55__testmultiplegenomes.RAST.CDS.3703).
- Acetyl-CoA + L-serine -> O-Acetyl-L-serine + CoA in the cytosol. Serine acetyltransferase (EC 2.3.1.30), encoded by Shewanella_sp._A9_bc55__testmultiplegenomes.RAST.CDS.4734 or Shewanella_sp._A9_bc55__testmultiplegenomes.RAST.CDS.4619 or Shewanella_sp._A9_bc55__testmultiplegenomes.RAST.CDS.4613.
- O-Acetyl-L-serine + Hydrogen sulfide -> Acetate + L-cysteine + H+ in the cytosol. cysteine synthase (EC 2.5.1.47, 2.5.1.65), encoded by Shewanella_sp._A9_bc55__testmultiplegenomes.RAST.CDS.210.
- L-serine -> Ammonium + Pyruvate in the cytosol. L-Serine Ammonia-Lyase Ec:4.3.1.17, encoded by ((Shewanella_sp._A9_bc55__testmultiplegenomes.RAST.CDS.3749 or Shewanella_sp._A9_bc55__testmultiplegenomes.RAST.CDS.18) and (Shewanella_sp._A9_bc55__testmultiplegenomes.RAST.CDS.18 or Shewanella_sp._A9_bc55__testmultiplegenomes.RAST.CDS.3749)) or Shewanella_sp._A9_bc55__testmultiplegenomes.RAST.CDS.2513.

Genes: Shewanella_sp._A9_bc55__testmultiplegenomes.RAST.CDS.4070, Shewanella_sp._A9_bc55__testmultiplegenomes.RAST.CDS.4117, Shewanella_sp._A9_bc55__testmultiplegenomes.RAST.CDS.3655, Shewanella_sp._A9_bc55__testmultiplegenomes.RAST.CDS.210, Shewanella_sp._A9_bc55__testmultiplegenomes.RAST.CDS.559, Shewanella_sp._A9_bc55__testmultiplegenomes.RAST.CDS.721, Shewanella_sp._A9_bc55__testmultiplegenomes.RAST.CDS.720, Shewanella_sp._A9_bc55__testmultiplegenomes.RAST.CDS.1067, Shewanella_sp._A9_bc55__testmultiplegenomes.RAST.CDS.2238, Shewanella_sp._A9_bc55__testmultiplegenomes.RAST.CDS.1363, Shewanella_sp._A9_bc55__testmultiplegenomes.RAST.CDS.3767, Shewanella_sp._A9_bc55__testmultiplegenomes.RAST.CDS.3560, Shewanella_sp._A9_bc55__testmultiplegenomes.RAST.CDS.1230, Shewanella_sp._A9_bc55__testmultiplegenomes.RAST.CDS.1050, Shewanella_sp._A9_bc55__testmultiplegenomes.RAST.CDS.537, Shewanella_sp._A9_bc55__testmultiplegenomes.RAST.CDS.415, Shewanella_sp._A9_bc55__testmultiplegenomes.RAST.CDS.1822, Shewanella_sp._A9_bc55__testmultiplegenomes.RAST.CDS.96, Shewanella_sp._A9_bc55__testmultiplegenomes.RAST.CDS.1958, Shewanella_sp._A9_bc55__testmultiplegenomes.RAST.CDS.3515, Shewanella_sp._A9_bc55__testmultiplegenomes.RAST.CDS.3703, Shewanella_sp._A9_bc55__testmultiplegenomes.RAST.CDS.1723, Shewanella_sp._A9_bc55__testmultiplegenomes.RAST.CDS.4734, Shewanella_sp._A9_bc55__testmultiplegenomes.RAST.CDS.4619, Shewanella_sp._A9_bc55__testmultiplegenomes.RAST.CDS.4613, Shewanella_sp._A9_bc55__testmultiplegenomes.RAST.CDS.3749, Shewanella_sp._A9_bc55__testmultiplegenomes.RAST.CDS.18, Shewanella_sp._A9_bc55__testmultiplegenomes.RAST.CDS.2513

Subsystem: Methionine and cysteine metabolism